Pathway: Nitrotoluene degradation - Salmonella enterica subsp. enterica serovar Dublin
KEGG pathway sed00633
Organism: Salmonella enterica subsp. enterica serovar Dublin (Prokaryotes > Bacteria > Enterobacteria > Salmonella)
Projected from a reference pathway through KEGG orthologs, so not all of it need apply to this organism.
Class: Metabolism > Xenobiotics biodegradation and metabolism

Reactions:
- Trinitrotoluene => 4-Hydroxylamino-2,6-dinitrotoluene. Trinitrotoluene + 2 NADPH + 2 H+ <=> 4-Hydroxylamino-2,6-dinitrotoluene + 2 NADP+ + H2O (R08014, EC 1.-.-.-). Catalysed by nitroreductase: nfsA (SeD_A0979); nitroreductase / dihydropteridine reductase: SeD_A0674; N-ethylmaleimide reductase: SeD_A1907.
- 2,4-Diamino-6-nitrotoluene <=> 2,4-Diamino-6-hydroxylaminotoluene (R08034, EC 1.12.99.6). Catalysed by hydrogenase large subunit: SeD_A1531, SeD_A1798, hybC (SeD_A3495); hydrogenase small subunit: SeD_A1532, SeD_A1797, hybO (SeD_A3498).
- Trinitrotoluene => 4-Hydroxylamino-2,6-dinitrotoluene. Trinitrotoluene + 2 NADH + 2 H+ <=> 4-Hydroxylamino-2,6-dinitrotoluene + 2 NAD+ + H2O (R08017, EC 1.-.-.-). Catalysed by nitroreductase: nfsA; nitroreductase / dihydropteridine reductase: SeD_A0674; N-ethylmaleimide reductase: SeD_A1907.
- Trinitrotoluene => 2-Hydroxylamino-4,6-dinitrotoluene. Trinitrotoluene + 2 NADH + 2 H+ <=> 2-Hydroxylamino-4,6-dinitrotoluene + 2 NAD+ + H2O (R08042, EC 1.-.-.-). Catalysed by nitroreductase: nfsA; nitroreductase / dihydropteridine reductase: SeD_A0674; N-ethylmaleimide reductase: SeD_A1907.
